One subsystem of iJO1366 (benit005/ADI_pathway), a genome-scale metabolic model of Escherichia coli str. K-12 substr. MG1655: 14 reactions and 22 genes.
The model file names no subsystems; reactions are grouped by the subsystem or pathway that their identifiers have in BiGG, VMH, KEGG or MetaCyc, so a group may be only a fragment of its pathway.

1. Fumarate reductase, EC 1.3.99.1
   2-Demethylmenaquinol 8 + Fumarate -> 2-Demethylmenaquinone 8 + Succinate  (cytosol)
   Genes: frdD and frdC and frdB and frdA
   MetaNetX MNXR99639

2. Succinyl-CoA synthetase (ADP-forming), EC 6.2.1.5
   ATP + Coenzyme A + Succinate <-> ADP + Phosphate + Succinyl-CoA  (cytosol)
   Genes: sucC and sucD
   Rhea 17664, 17663; KEGG R00405; MetaNetX MNXR104635

3. Fumarase, EC 4.2.1.2
   Fumarate + H2O <-> L-Malate  (cytosol)
   Genes: fumA or fumB or fumC
   Rhea 12463, 12461; KEGG R01082; MetaNetX MNXR99705

4. Malate dehydrogenase, EC 1.1.1.37, 1.1.1.299
   L-Malate + Nicotinamide adenine dinucleotide <-> H+ + Nicotinamide adenine dinucleotide - reduced + Oxaloacetate  (cytosol)
   Genes: mdh
   Rhea 21432, 21433; KEGG R00342; MetaNetX MNXR101439

5. Citrate synthase, EC 2.3.3.16, 2.3.3.1, 2.3.3.3
   Acetyl-CoA + H2O + Oxaloacetate -> Citrate + Coenzyme A + H+  (cytosol)
   Genes: gltA
   Rhea 16847, 16846; KEGG R00351; MetaNetX MNXR96920

6. Aconitase (half-reaction A, Citrate hydro-lyase), EC 4.2.1.3
   Citrate <-> Cis-Aconitate + H2O  (cytosol)
   Genes: acnB or acnA
   Rhea 10230, 10229; KEGG R01325; MetaNetX MNXR95386

7. Aconitase (half-reaction B, Isocitrate hydro-lyase), EC 4.2.1.3
   Cis-Aconitate + H2O <-> Isocitrate  (cytosol)
   Genes: acnB or acnA
   Rhea 22145, 22144; KEGG R01900; MetaNetX MNXR95387

8. Isocitrate dehydrogenase (NADP), EC 1.1.1.42
   Isocitrate + Nicotinamide adenine dinucleotide phosphate <-> 2-Oxoglutarate + CO2 + Nicotinamide adenine dinucleotide phosphate - reduced  (cytosol)
   Genes: icd
   Rhea 19629, 19630; KEGG R00267; MetaNetX MNXR100781

9. 2-Oxogluterate dehydrogenase, EC 1.2.1.52, 2.3.1.61, 1.8.1.4, 1.2.4.2
   2-Oxoglutarate + Coenzyme A + Nicotinamide adenine dinucleotide -> CO2 + Nicotinamide adenine dinucleotide - reduced + Succinyl-CoA  (cytosol)
   Genes: lpd and sucA and sucB
   Rhea 27789, 27788; KEGG R08549; MetaNetX MNXR95655

10. Citrate lyase, EC 4.1.3.6
   Citrate -> Acetate + Oxaloacetate  (cytosol)
   Genes: (citF and citE and citD) and citX
   Rhea 10763, 10762; KEGG R00362; MetaNetX MNXR96731

11. Malate oxidase, EC 1.1.5.4
   L-Malate + O2 <-> Hydrogen peroxide + Oxaloacetate  (cytosol)
   Rhea 10513, 10512; KEGG R00360; MetaNetX MNXR101715

12. Malate dehydrogenase (ubiquinone 8 as acceptor)
   L-Malate + Ubiquinone-8 -> Oxaloacetate + Ubiquinol-8  (cytosol)
   Genes: mqo
   Rhea 29084, 29086; MetaNetX MNXR101440

13. Malate dehydrogenase (menaquinone 8 as acceptor)
   L-Malate + Menaquinone 8 -> Menaquinol 8 + Oxaloacetate  (cytosol)
   Genes: mqo
   Rhea 29090, 29089; MetaNetX MNXR101441

14. Fumarate reductase
   Fumarate + Menaquinol 8 -> Menaquinone 8 + Succinate  (cytosol)
   Genes: frdD and frdC and frdB and frdA
   Rhea 29216, 29215; MetaNetX MNXR99637

Genes: acnB, acnA, lpd, sucA, sucB, citF, citE, citD, citX, gltA, frdD, frdC, frdB, frdA, fumA, fumB, fumC, icd, mdh, mqo, sucC, sucD

Subsystem: Citric Acid Cycle